Alanine and Aspartate Metabolism in Escherichia coli str. K-12 substr. MG1655
Subsystem of iAF1260 (SysBioChalmers/nomenclature-toolbox), a genome-scale metabolic model of Escherichia coli str. K-12 substr. MG1655. It holds 10 reactions and 11 genes.

- L-Alanine ⇌ D-Alanine in the cytosol. Alanine racemase (EC 5.1.1.1), encoded by alr or dadX.
- D-Alanine + FAD + H2O → FADH2 + Ammonium + Pyruvate in the cytosol. D-Amino acid dehydrogenase (EC 1.4.99.1), encoded by dadA.
- 2-Oxoglutarate + L-Alanine ⇌ L-Glutamate + Pyruvate in the cytosol. L-alanine transaminase (EC 2.6.1.2), no gene assigned.
- 2-Oxoglutarate + L-Aspartate ⇌ L-Glutamate + Oxaloacetate in the cytosol. Aspartate transaminase (EC 2.6.1.1), encoded by aspC.
- L-Asparagine + H2O → L-Aspartate + Ammonium in the periplasm. L-asparaginase (EC 3.5.1.1, 3.5.1.38, 3.5.5.4), encoded by ansB.
- 3-Methyl-2-oxobutanoate + L-Alanine → Pyruvate + L-Valine in the cytosol. Valine-pyruvate aminotransferase (EC 2.6.1.66), encoded by avtA.
- L-Asparagine + H2O → L-Aspartate + Ammonium in the cytosol. L-asparaginase (EC 3.5.1.1, 3.5.1.38, 3.5.5.4), encoded by ansA or iaaA.
- L-Aspartate + ATP + L-Glutamine + H2O → AMP + L-Asparagine + L-Glutamate + H+ + Diphosphate in the cytosol. Asparagine synthase (glutamine-hydrolysing) (EC 6.3.5.4), encoded by asnB.
- L-Aspartate + ATP + Ammonium → AMP + L-Asparagine + H+ + Diphosphate in the cytosol. Asparagine synthetase (EC 6.3.1.1, 6.3.5.4), encoded by asnA.
- L-Aspartate → Fumarate + Ammonium in the cytosol. L-aspartase (EC 4.3.1.1), encoded by aspA.

Genes: alr, dadX, ansA, iaaA, ansB, asnB, asnA, aspA, aspC, dadA, avtA